Gut microbiome atlas model msp_1160: Glycolysis / Gluconeogenesis
Organism: [Clostridiaceae] bacterium CIM:MAG 987 / [Clostridium] sp. CAG:533 (metagenomic species pangenome msp_1160)
14 reactions.
The model file names no subsystems; reactions are grouped by the subsystem or pathway that their identifiers have in BiGG, VMH, KEGG or MetaCyc, so a group may be only a fragment of its pathway.

reaction | equation | compartment | EC | gene rule | PMID
GTP:oxaloacetate carboxy-lyase (transphosphorylating) | Oxaloacetate + GTP + H+ → CO2 + GDP + Phosphoenolpyruvate | cytosol | 4.1.1.32 | - | -
ATP:pyruvate O2-phosphotransferase | ADP + Phosphoenolpyruvate → ATP + Pyruvate | cytosol | 2.7.1.40 | - | -
pyruvate:ferredoxin 2-oxidoreductase (CoA-acetylating) | CoA + Pyruvate + 2 Oxidizedferredoxin → CO2 + Acetyl-CoA + 2 H+ + 2 Reducedferredoxin | cytosol | 1.2.7.1 | - | -
acetyl-CoA:enzyme N6-(dihydrolipoyl)lysine S-acetyltransferase | Acetyl-CoA + Dihydrolipoamide ⇌ CoA + S-Acetyldihydrolipoamide | cytosol | 2.3.1.12 | - | -
2-Phospho-D-glycerate hydro-lyase | 2-Phospho-D-glycerate ⇌ H2O + Phosphoenolpyruvate | cytosol | 4.2.1.11 | - | -
ITP:oxaloacetate carboxy-lyase (transphosphorylating) | Oxaloacetate + H+ + ITP → CO2 + Phosphoenolpyruvate + IDP | cytosol | 4.1.1.32 | - | -
alpha-D-Glucose 1-phosphate 1,6-phosphomutase | Glucose-1-phosphate ⇌ D-glucose-6-phosphate | cytosol | 5.4.2.2, 5.4.2.5 | - | -
alpha-D-Glucose 6-phosphate ketol-isomerase | D-glucose-6-phosphate ⇌ beta-D-Glucose 6-phosphate | cytosol | 5.1.3.15, 5.3.1.9 | - | -
beta-D-Glucose 6-phosphate ketol-isomerase | beta-D-Glucose 6-phosphate ⇌ D-fructose-6-phosphate | cytosol | 5.3.1.9 | - | -
D-Glyceraldehyde-3-phosphate:NAD+ oxidoreductase(phosphorylating) | NAD + Phosphate + Glyceraldehyde3-phosphate ⇌ NADH + 1,3-Bisphospho-D-glycerate | cytosol | 1.2.1.12, 1.2.1.13, 1.2.1.59 | - | -
ATP:3-phospho-D-glycerate 1-phosphotransferase | ADP + 1,3-Bisphospho-D-glycerate → ATP + H+ + 3-Phosphoglycerate | cytosol | 2.7.2.3 | - | -
2-Phospho-D-glycerate 2,3-phosphomutase | 2-Phospho-D-glycerate ⇌ 3-Phosphoglycerate | cytosol | 5.4.2.1, 5.4.2.4 | - | -
ATP:D-glucose 6-phosphotransferase | ATP + beta-D-Glucose → ADP + beta-D-Glucose 6-phosphate | cytosol | 2.7.1.1, 2.7.1.2 | - | -
Protein-N(pai)-phosphohistidine:sugar N(pai)-phosphotransferase | D-Glucose + H+ + Protein N-pros-phosphohistidine → D-glucose-6-phosphate + Protein histidine | cytosol | 2.7.1.69 | - | -